47839.7 (emmamglass/ProbioticsAndWomensHealth): Sphingolipid metabolism
Organism: Mycobacterium triplex
3 reactions and 8 genes.
The model file names no subsystems; reactions are grouped by the subsystem or pathway that their identifiers have in BiGG, VMH, KEGG or MetaCyc, so a group may be only a fragment of its pathway.
Gene identifiers with a prefix, such as bcv:Bcav_0569, appear to be sequence matches in KEGG and can belong to other species.

- Sulfatide + H2O <-> Sulfate + Cerebroside + H+ in the cytosol. Sulfatide sulfohydrolase (EC 3.1.6.1, 3.1.6.8), encoded by bcv:Bcav_0569 or pbs:Plabr_4233 or vir:X953_15095 or pvo:PVOR_03948 or bvo:Pan97_11580 or plw:D5F53_27840.
- Ceramide + H2O <-> Sphingoid + Fatty acid in the cytosol. N-Acylsphingosine amidohydrolase (EC 3.5.1.23), encoded by nfr:ERS450000_03561.
- Sphinganine + NADP <-> 3-Dehydrosphinganine + NADPH + H+ in the cytosol. Sphinganine Nadp 3 Oxidoreductase (EC 1.1.1.102), encoded by scu:SCE1572_27975.